Cardiolipin Biosynthesis CL(10:0/13:0/i-20:0/22:0) (SMP0177397, PW179089)

Organism: Homo sapiens
Category: Metabolic

Description:
Cardiolipin (CL) is an important component of the inner mitochondrial membrane where it constitutes about 20% of the total lipid composition. It is essential for the optimal function of numerous enzymes that are involved in mitochondrial energy metabolism (Wikipedia). Cardiolipin biosynthesis occurs mainly in the mitochondria, but there also exists an alternative synthesis route for CDP-diacylglycerol that takes place in the endoplasmic reticulum. This second route may supplement this pathway. All membrane-localized enzymes are coloured dark green in the image. First, dihydroxyacetone phosphate (or glycerone phosphate) from glycolysis is used by the cytosolic enzyme glycerol-3-phosphate dehydrogenase [NAD(+)] to synthesize sn-glycerol 3-phosphate. Second, the mitochondrial outer membrane enzyme glycerol-3-phosphate acyltransferase esterifies an acyl-group to the sn-1 position of sn-glycerol 3-phosphate to form 1-acyl-sn-glycerol 3-phosphate (lysophosphatidic acid or LPA). Third, the enzyme 1-acyl-sn-glycerol-3-phosphate acyltransferase converts LPA into phosphatidic acid (PA or 1,2-diacyl-sn-glycerol 3-phosphate) by esterifying an acyl-group to the sn-2 position of the glycerol backbone. PA is then transferred to the inner mitochondrial membrane to continue cardiolipin synthesis. Fourth, magnesium-dependent phosphatidate cytidylyltransferase catalyzes the conversion of PA into CDP-diacylglycerol. Fifth, CDP-diacylglycerol--glycerol-3-phosphate 3-phosphatidyltransferase synthesizes phosphatidylglycerophosphate (PGP). Sixth, phosphatidylglycerophosphatase and protein-tyrosine phosphatase dephosphorylates PGP to form phosphatidylglycerol (PG). Last, cardiolipin synthase catalyzes the synthesis of cardiolipin by transferring a phosphatidyl group from a second CDP-diacylglycerol to PG. It requires a divalent metal cation cofactor.

References:
PMID 16678169, PMID 21173190, PMID 22409430, PMID 18238778, PMID 16460752, PMID 24549054, PMID 7772607, PMID 14702039, PMID 17974005